One subsystem of P1_B12 (Mvgnu/glyclact), a genome-scale metabolic model of an organism or community that the file does not name: 27 reactions and 35 genes.
The model file names no subsystems; reactions are grouped by the subsystem or pathway that their identifiers have in BiGG, VMH, KEGG or MetaCyc, so a group may be only a fragment of its pathway.

- 5-amino-1-(5-phospho-D-ribosyl)imidazole-4-carboxylate <=> 5-phosphoribosyl-5-carboxyaminoimidazole in the cytosol. Phosphoribosylaminoimidazole carboxylase (mutase rxn) (EC 5.4.99.18), encoded by BKBDPBAP_00909.
- L-Aspartate + Carbamoyl phosphate => N-Carbamoyl-L-aspartate + H+ + Phosphate in the cytosol. Aspartate carbamoyltransferase (EC 2.1.3.2), encoded by BKBDPBAP_03449 or (BKBDPBAP_03448 and BKBDPBAP_03449).
- (S)-Dihydroorotate + H2O <=> N-Carbamoyl-L-aspartate + H+ in the cytosol. Dihydroorotase (EC 3.5.2.3), encoded by BKBDPBAP_00362 or BKBDPBAP_03430 or BKBDPBAP_03679.
- ATP + L-Glutamine + H2O + UTP => ADP + CTP + L-Glutamate + 2 H+ + Phosphate in the cytosol. CTP synthase (glutamine) (EC 6.3.4.2), encoded by BKBDPBAP_00216 or BKBDPBAP_03073.
- (S)-Dihydroorotate + Ubiquinone-8 => Orotate + Ubiquinol-8 in the cytosol. Dihydoorotic acid dehydrogenase (quinone8), encoded by BKBDPBAP_01815.
- Orotidine 5'-phosphate + Diphosphate <=> Orotate + 5-Phospho-alpha-D-ribose 1-diphosphate in the cytosol. Orotate phosphoribosyltransferase (EC 2.4.2.10), encoded by BKBDPBAP_01327.
- L-Glutamine + H2O + 5-Phospho-alpha-D-ribose 1-diphosphate => L-Glutamate + Diphosphate + 5-Phospho-beta-D-ribosylamine in the cytosol. Glutamine phosphoribosyldiphosphate amidotransferase (EC 2.4.2.14), encoded by BKBDPBAP_01949.
- ATP + Glycine + 5-Phospho-beta-D-ribosylamine <=> ADP + N1-(5-Phospho-D-ribosyl)glycinamide + H+ + Phosphate in the cytosol. Phosphoribosylglycinamide synthase (EC 6.3.4.13), encoded by BKBDPBAP_04716.
- 10-Formyltetrahydrofolate + N1-(5-Phospho-D-ribosyl)glycinamide <=> N2-Formyl-N1-(5-phospho-D-ribosyl)glycinamide + H+ + 5,6,7,8-Tetrahydrofolate in the cytosol. Phosphoribosylglycinamide formyltransferase (EC 2.1.2.2), encoded by BKBDPBAP_03668.
- ATP + N2-Formyl-N1-(5-phospho-D-ribosyl)glycinamide + L-Glutamine + H2O => ADP + 2-(Formamido)-N1-(5-phospho-D-ribosyl)acetamidine + L-Glutamate + 2 H+ + Phosphate in the cytosol. Phosphoribosylformylglycinamidine synthase (EC 6.3.5.3), encoded by BKBDPBAP_00705 or BKBDPBAP_03603.
- ATP + 2-(Formamido)-N1-(5-phospho-D-ribosyl)acetamidine => ADP + 5-amino-1-(5-phospho-D-ribosyl)imidazole + H+ + Phosphate in the cytosol. Phosphoribosylaminoimidazole synthase (EC 6.3.3.1), encoded by BKBDPBAP_03669.
- 5-amino-1-(5-phospho-D-ribosyl)imidazole + ATP + Bicarbonate => 5-phosphoribosyl-5-carboxyaminoimidazole + ADP + H+ + Phosphate in the cytosol. Phosphoribosylaminoimidazole carboxylase (EC 6.3.4.18), encoded by BKBDPBAP_00908.
- 10-Formyltetrahydrofolate + 5-Amino-1-(5-Phospho-D-ribosyl)imidazole-4-carboxamide <=> 5-Formamido-1-(5-phospho-D-ribosyl)imidazole-4-carboxamide + 5,6,7,8-Tetrahydrofolate in the cytosol. Phosphoribosylaminoimidazolecarboxamide formyltransferase (EC 2.1.2.3), encoded by BKBDPBAP_04715.
- H2O + IMP <=> 5-Formamido-1-(5-phospho-D-ribosyl)imidazole-4-carboxamide in the cytosol. IMP cyclohydrolase (EC 2.1.2.3, 3.5.4.10), encoded by BKBDPBAP_04715.
- ATP + Formate + N1-(5-Phospho-D-ribosyl)glycinamide => ADP + N2-Formyl-N1-(5-phospho-D-ribosyl)glycinamide + H+ + Phosphate in the cytosol. GAR transformylase-T (EC 2.1.2.-), encoded by BKBDPBAP_00257.
- (S)-Dihydroorotate + Menaquinone 8 => Menaquinol 8 + Orotate in the cytosol. Dihydroorotic acid (menaquinone-8), encoded by BKBDPBAP_01815.
- H+ + Orotidine 5'-phosphate => CO2 + UMP in the cytosol. Orotidine-5'-phosphate decarboxylase (EC 4.1.1.23), encoded by BKBDPBAP_02490.
- 5-amino-1-(5-phospho-D-ribosyl)imidazole-4-carboxylate + L-Aspartate + ATP => (S)-2-[5-Amino-1-(5-phospho-D-ribosyl)imidazole-4-carboxamido]succinate + ADP + H+ + Phosphate in the cytosol. Phosphoribosylaminoimidazolesuccinocarboxamide synthase (EC 6.3.2.6), encoded by BKBDPBAP_03684.
- (S)-2-[5-Amino-1-(5-phospho-D-ribosyl)imidazole-4-carboxamido]succinate <=> 5-Amino-1-(5-Phospho-D-ribosyl)imidazole-4-carboxamide + Fumarate in the cytosol. Adenylosuccinate lyase (EC 4.3.2.2), encoded by BKBDPBAP_01891 or BKBDPBAP_02739.
- N6-(1,2-Dicarboxyethyl)-AMP <=> AMP + Fumarate in the cytosol. Adenylsuccinate lyase (EC 4.3.2.2), encoded by BKBDPBAP_01891 or BKBDPBAP_02739.
- ATP + Pseudouridine => ADP + H+ + Pseudouridine 5 phosphate in the cytosol. Pseudouridine kinase, encoded by BKBDPBAP_02092.
- Alpha-D-Ribose 5-phosphate + Uracil <=> H2O + Pseudouridine 5 phosphate in the cytosol. YUMP synthetase, encoded by BKBDPBAP_00444 or BKBDPBAP_02093 or (BKBDPBAP_00444 and BKBDPBAP_01943) or (BKBDPBAP_00338 and BKBDPBAP_02065 and BKBDPBAP_04218).
- L-Aspartate + GTP + IMP => N6-(1,2-Dicarboxyethyl)-AMP + GDP + 2 H+ + Phosphate in the cytosol. Adenylosuccinate synthase (EC 6.3.4.4), encoded by BKBDPBAP_03358.
- GMP + 2 H+ + Nicotinamide adenine dinucleotide phosphate - reduced => IMP + Nicotinamide adenine dinucleotide phosphate + Ammonium in the cytosol. GMP reductase (EC 1.7.1.7), encoded by BKBDPBAP_03249.
- H2O + IMP + Nicotinamide adenine dinucleotide => H+ + Nicotinamide adenine dinucleotide - reduced + Xanthosine 5'-phosphate in the cytosol. IMP dehydrogenase (EC 1.1.1.205), encoded by BKBDPBAP_03663.
- ATP + Ammonium + Xanthosine 5'-phosphate => AMP + GMP + 2 H+ + Diphosphate in the cytosol. GMP synthase (EC 6.3.5.2), encoded by BKBDPBAP_03664 or BKBDPBAP_03732.
- ATP + L-Glutamine + H2O + Xanthosine 5'-phosphate => AMP + L-Glutamate + GMP + 2 H+ + Diphosphate in the cytosol. GMP synthase (EC 6.3.5.2), encoded by BKBDPBAP_03664 or BKBDPBAP_03732.

Genes: BKBDPBAP_01891, BKBDPBAP_02739, BKBDPBAP_03358, BKBDPBAP_04715, BKBDPBAP_00908, BKBDPBAP_00909, BKBDPBAP_03449, BKBDPBAP_03448, BKBDPBAP_00216, BKBDPBAP_03073, BKBDPBAP_01815, BKBDPBAP_00362, BKBDPBAP_03430, BKBDPBAP_03679, BKBDPBAP_03668, BKBDPBAP_00257, BKBDPBAP_01949, BKBDPBAP_03249, BKBDPBAP_03664, BKBDPBAP_03732, BKBDPBAP_03663, BKBDPBAP_02490, BKBDPBAP_01327, BKBDPBAP_04716, BKBDPBAP_03669, BKBDPBAP_03684, BKBDPBAP_00705, BKBDPBAP_03603, BKBDPBAP_02092, BKBDPBAP_00444, BKBDPBAP_02093, BKBDPBAP_01943, BKBDPBAP_00338, BKBDPBAP_02065, BKBDPBAP_04218

Subsystem: Purine and Pyrimidine Biosynthesis